One subsystem of AGORA2 Vibrio mimicus VM573, a genome-scale metabolic model of Vibrio mimicus VM573, version 2.01: 71 reactions and 70 genes.

1. 2,3-Cyclic UMP 3-nucleotidohydrolase, EC 3.1.4.16
   2,3-cyclic UMP(1-) + H2O → 3-UMP(2-) + H+  (cytosol)
   Genes: VMD_RS04535 or WP_000751253.1 or VMD_RS13370

2. 2,3-Cyclic CMP 3-nucleotidohydrolase, EC 3.1.4.16
   2,3-Cyclic CMP + H2O → 3-cmp + H+  (cytosol)
   Genes: WP_000751253.1 or VMD_RS13370 or VMD_RS04535

3. 2,3-Cyclic AMP 3-nucleotidohydrolase, EC 3.1.4.16
   2,3-Cyclic AMP + H2O → 3-AMP(2-) + H+  (cytosol)
   Genes: VMD_RS04535 or WP_000751253.1 or VMD_RS13370

4. 2,3-Cyclic GMP 3-nucleotidohydrolase, EC 3.1.4.16
   2,3-Cyclic GMP + H2O → 3-GMP + H+  (cytosol)
   Genes: VMD_RS04535 or WP_000751253.1 or VMD_RS13370

5. Adenylate Kinase, EC 2.7.4.3
   AMP + ATP ⇌ 2 ADP  (cytosol)
   Genes: adk [WP_001220225.1] or VMD_RS08000

6. adenylate kinase (Inorganic triphosphate), EC 2.7.4.3
   AMP + triphosphate(5-) ⇌ ADP + Diphosphate  (cytosol)
   Genes: VMD_RS08000 or adk [WP_001220225.1]

7. Adenylate Cyclase, EC 4.6.1.1
   ATP → 3,5-cyclic AMP(1-) + Diphosphate  (cytosol)
   Genes: (VMD_RS13490 or VMD_RS02675 or WP_001149673.1) or (VMD_RS02675 or VMD_RS13490 or WP_001149673.1)

8. 3, 5-Cyclic-Nucleotide Phosphodiesterase, EC 3.1.4.17, 3.1.4.53
   3,5-cyclic AMP(1-) + H2O → AMP + H+  (cytosol)
   Genes: VMD_RS13450 or WP_000084651.1

9. ADPribose Diphosphatase, EC 3.6.1.13
   ADPribose + H2O → AMP + 2 H+ + alpha-D-Ribose 5-phosphate  (cytosol)
   Genes: VMD_RS13460 or WP_000034734.1 or WP_001163365.1 or VMD_RS16235

10. Ap4A hydrolase, EC 3.6.1.41
   P(1),P(4)-bis(5-adenosyl) tetraphosphate(4-) + H2O → 2 ADP + 2 H+  (cytosol)
   Genes: VMD_RS01475

11. 3, 5-Bisphosphate Nucleotidase, EC 3.1.3.7, 3.1.3.97
   H2O + adenosine 3,5-bismonophosphate(4-) → AMP + phosphate  (cytosol)
   Genes: VMD_RS15510

12. 3,5-Cyclic-nucleotide 5-nucleotidohydrolase
   3,5-Cyclic nucleotide + H2O ⇌ Nucleoside 5-phosphate  (cytosol)
   Genes: VMD_RS13450 or WP_000084651.1

13. ATPcytidine 5-Phosphotransferase, EC 2.7.1.213, 2.7.1.48
   ATP + Cytidine → ADP + CMP + H+  (cytosol)
   Genes: VMD_RS08835 or WP_001293733.1 or (VMD_RS16740 or WP_000117764.1)

14. cytidine kinase (GTP), EC 2.7.1.213, 2.7.1.48
   Cytidine + GTP → CMP + GDP + H+  (cytosol)
   Genes: VMD_RS08835 or WP_001293733.1 or (VMD_RS16740 or WP_000117764.1)

15. Cytidylate Kinase (CMP), EC 2.7.4.14, 2.7.4.25
   ATP + CMP ⇌ ADP + CDP  (cytosol)
   Genes: WP_000100580.1 or VMD_RS11160

16. Nucleoside-Diphosphate Kinase (ATP:CDP), EC 2.7.4.6
   ATP + CDP ⇌ ADP + CTP  (cytosol)
   Genes: VMD_RS17600 or WP_001162851.1

17. dCTP deaminase, EC 3.5.4.13
   CTP + H2O + H+ → Ammonium + UTP  (cytosol)
   Genes: WP_000046699.1

18. CTP Synthase (NH3), EC 6.3.4.2
   ATP + Ammonium + UTP → ADP + CTP + 2 H+ + phosphate  (cytosol)
   Genes: VMD_RS06425 or (VMD_RS15140 or WP_000049172.1)

19. ribonucleoside-triphosphate reductase (CTP), EC 1.17.4.2
   CTP + Reduced thioredoxin → dCTP + H2O + Oxidized thioredoxin  (cytosol)
   Genes: VMD_RS01365

20. dCTP deaminase, EC 3.5.4.13
   dCTP + H2O + H+ → dUTP + Ammonium  (cytosol)
   Genes: WP_000046699.1

21. Nucleoside-Diphosphate Kinase (ATP:dUDP), EC 2.7.4.6
   ATP + dUDP ⇌ ADP + dUTP  (cytosol)
   Genes: VMD_RS17600 or WP_001162851.1

22. Nucleoside-Diphosphate Kinase (ATP:dCDP), EC 2.7.4.6
   ATP + dCDP ⇌ ADP + dCTP  (cytosol)
   Genes: VMD_RS17600 or WP_001162851.1

23. UTPcytidine 5-phosphotransferase, EC 2.7.1.48
   Cytidine + UTP → CMP + H+ + UDP  (cytosol)
   Genes: VMD_RS08835 or WP_001293733.1 or (VMD_RS16740 or WP_000117764.1)

24. Nucleoside-Diphosphate Kinase (ATP:UDP), EC 2.7.4.6
   ATP + UDP ⇌ ADP + UTP  (cytosol)
   Genes: VMD_RS17600 or WP_001162851.1

25. ribonucleoside-triphosphate reductase (UTP), EC 1.17.4.2
   Reduced thioredoxin + UTP → dUTP + H2O + Oxidized thioredoxin  (cytosol)
   Genes: VMD_RS01365

26. Ribonucleoside-Diphosphate Reductase (CDP), EC 1.17.4.1
   CDP + Reduced thioredoxin → dCDP + H2O + Oxidized thioredoxin  (cytosol)
   Genes: (VMD_RS16445 or VMD_RS06905) or (unknown gene and VMD_RS03675 and VMD_RS01790) or VMD_RS16450

27. Cytidylate Kinase (dCMP), EC 2.7.4.13, 2.7.4.14, 2.7.4.25
   ATP + dCMP ⇌ ADP + dCDP  (cytosol)
   Genes: WP_000100580.1 or VMD_RS11160

28. Deoxyguanylate Kinase (dGMP:ATP), EC 2.7.4.12, 2.7.4.13, 2.7.4.8
   ATP + dGMP ⇌ ADP + dGDP  (cytosol)
   Genes: (gmk [WP_000515787.1] or VMD_RS15420) or (VMD_RS15420 or gmk [WP_000515787.1])

29. Nucleoside-Diphosphate Kinase (ATP:dGDP), EC 2.7.4.6
   ATP + dGDP ⇌ ADP + dGTP  (cytosol)
   Genes: VMD_RS17600 or WP_001162851.1

30. Deoxyuridine Kinase (ATP:Deoxyuridine), EC 2.7.1.145, 2.7.1.21
   ATP + Deoxyuridine → ADP + dUMP + H+  (cytosol)
   Genes: (VMD_RS09530 or DYA86_RS02280 [WP_005524444.1]) or WP_005520842.1

31. Thymidylate Synthase, EC 2.1.1.45
   dUMP + 5,10-Methylenetetrahydrofolate → 7,8-Dihydrofolate + dTMP  (cytosol)
   Genes: WP_000816220.1 or VMD_RS15820

32. DTMP Kinase, EC 2.7.4.12, 2.7.4.13, 2.7.4.9
   ATP + dTMP → ADP + dTDP  (cytosol)
   Genes: (VMD_RS11570 or VMD_RS00610) or WP_000991927.1

33. Nucleoside-Diphosphate Kinase (ATP:dTDP), EC 2.7.4.6
   ATP + dTDP ⇌ ADP + dTTP  (cytosol)
   Genes: VMD_RS17600 or WP_001162851.1

34. ATP:dUMP Phosphotransferase, EC 3.2.1.18
   ATP + dUMP ⇌ ADP + dUDP  (cytosol)
   Genes: (gmk [WP_000515787.1] or VMD_RS15420) or WP_000991927.1

35. Deoxyuridine Phosphorylase, EC 2.4.2.1, 2.4.2.2, 2.4.2.3, 2.4.2.4
   Deoxyuridine + phosphate ⇌ 2-Deoxy-D-ribose 1-phosphate + uracil  (cytosol)
   Genes: (VMD_RS07215 or VMD_RS13090) or (deoD [WP_000224888.1] or deoD [WP_000224887.1])

36. guanosine-5-triphosphate,3-diphosphate diphosphatase, EC 3.6.1.40
   Guanosine 3-diphosphate 5-triphosphate + H2O → H+ + phosphate + Guanosine 3,5-bis(diphosphate)  (cytosol)
   Genes: WP_000076053.1 or VMD_RS14315

37. guanosine-3,5-bis(diphosphate) 3-diphosphatase, EC 3.1.7.2
   H2O + Guanosine 3,5-bis(diphosphate) → GDP + Diphosphate  (cytosol)
   Genes: VMD_RS15430 or VMD_RS06415

38. Inosine hydrolase, EC 3.2.2.8
   H2O + Inosine → Hypoxanthine + D-ribose  (cytosol)
   Genes: WP_001114639.1

39. Nucleoside-Diphosphate Kinase (ATP:GDP), EC 2.7.4.6
   ATP + GDP ⇌ ADP + GTP  (cytosol)
   Genes: VMD_RS17600 or WP_001162851.1

40. Nucleoside-Diphosphate Kinase (ATP:DIDP), EC 2.7.4.6
   ATP + dIDP ⇌ ADP + dITP(4-)  (cytosol)
   Genes: WP_001162851.1

41. ATP:nucleoside-phosphate phosphotransferase
   ATP + Nucleoside phosphate ⇌ ADP + Nucleoside diphosphate  (cytosol)
   Genes: gmk [WP_000515787.1] or VMD_RS15420

42. 5-Nucleotidase (dAMP), EC 3.1.3.5, 3.1.3.89
   dAMP(2-) + H2O → 2-deoxyadenosine + phosphate  (cytosol)
   Genes: VMD_RS05490 or VMD_RS01175 or VMD_RS12280 or VMD_RS13370

43. Deoxyadenosine Deaminase, EC 3.5.4.4
   2-deoxyadenosine + H2O + H+ → Deoxyinosine + Ammonium  (cytosol)
   Genes: VMD_RS15640 or WP_000633263.1

44. 5-Nucleotidase (AMP), EC 3.1.3.5
   AMP + H2O → Adenosine + phosphate  (cytosol)
   Genes: VMD_RS05490 or VMD_RS01175 or VMD_RS12280 or VMD_RS13370

45. Adenosine Kinase, EC 2.7.1.20, 2.7.1.74
   Adenosine + ATP → ADP + AMP + H+  (cytosol)
   Genes: VMD_RS13425 or WP_000011562.1

46. Purine-Nucleoside Phosphorylase (Adenosine), EC 2.4.2.1
   Adenosine + phosphate ⇌ Adenine + alpha-D-Ribose 1-phosphate  (cytosol)
   Genes: (VMD_RS07215 or VMD_RS13090) or (deoD [WP_000224888.1] or deoD [WP_000224887.1])

47. Purine-Nucleoside Phosphorylase (Xanthosine), EC 2.4.2.-, 2.4.2.1
   phosphate + xanthosine ⇌ alpha-D-Ribose 1-phosphate + Xanthine  (cytosol)
   Genes: (VMD_RS13090 or VMD_RS07215) or (deoD [WP_000224887.1] or deoD [WP_000224888.1])

48. 5-Nucleotidase (dGMP), EC 3.1.3.5, 3.1.3.89
   dGMP + H2O → Deoxyguanosine + phosphate  (cytosol)
   Genes: VMD_RS01175 or VMD_RS12280 or VMD_RS13370 or VMD_RS05490

49. 3, 5-Cyclic-Nucleotide Phosphodiesterase, EC 3.1.4.17, 3.1.4.35
   3,5-cyclic GMP(1-) + H2O → GMP + H+  (cytosol)
   Genes: WP_000084651.1 or VMD_RS13450

50. Guanylate Kinase (GMP:ATP), EC 2.7.4.8
   ATP + GMP ⇌ ADP + GDP  (cytosol)
   Genes: (VMD_RS15420 or gmk [WP_000515787.1]) or (VMD_RS15420 or gmk [WP_000515787.1])

51. guanylate kinase (GMPdATP), EC 2.7.4.8
   dATP + GMP ⇌ dADP + GDP  (cytosol)
   Genes: VMD_RS15420 or gmk [WP_000515787.1]

52. Nucleoside-Diphosphate Kinase (ATP:dADP), EC 2.7.4.6
   ATP + dADP ⇌ ADP + dATP  (cytosol)
   Genes: VMD_RS17600 or WP_001162851.1

53. ATP:AMP Phosphotransferase Ec:2.7.4.11
   ATP + dAMP(2-) ⇌ ADP + dADP  (cytosol)
   Genes: adk [WP_001220225.1] or VMD_RS08000

54. GMP Reductase, EC 1.7.1.7
   GMP + 2 H+ + NADPH → IMP + NADP+ + Ammonium  (cytosol)
   Genes: VMD_RS17105

55. Adenylosuccinate Synthase, EC 6.3.4.4
   L-aspartate + GTP + IMP → N6-(1,2-Dicarboxyethyl)-AMP + GDP + 2 H+ + phosphate  (cytosol)
   Genes: VMD_RS14960

56. IMP Dehydrogenase, EC 1.1.1.205
   H2O + IMP + NAD+ → H+ + NADH + Xanthosine 5-phosphate  (cytosol)
   Genes: VMD_RS17550 or guaB [WP_000944167.1]

57. 5-Nucleotidase (XMP), EC 3.1.3.5
   H2O + Xanthosine 5-phosphate → phosphate + xanthosine  (cytosol)
   Genes: VMD_RS13370 or VMD_RS01175 or VMD_RS12280 or VMD_RS05490

58. Guanosine Aminohydrolase, EC 3.5.4.15
   Guanosine + H2O + H+ ⇌ Ammonium + xanthosine  (cytosol)
   Genes: VMD_RS09405

59. 5-Nucleotidase (GMP), EC 3.1.3.5
   GMP + H2O → Guanosine + phosphate  (cytosol)
   Genes: VMD_RS01175 or VMD_RS12280 or VMD_RS13370 or VMD_RS05490

60. guanosine kinase, EC 2.7.1.73
   ATP + Guanosine → ADP + GMP + H+  (cytosol)
   Genes: VMD_RS02570 or VMD_RS09355

61. Ribonucleoside-Diphosphate Reductase (ADP), EC 1.17.4.1
   ADP + Reduced thioredoxin → dADP + H2O + Oxidized thioredoxin  (cytosol)
   Genes: (VMD_RS06905 or VMD_RS16445) or (VMD_RS03675 and VMD_RS01790 and unknown gene) or VMD_RS16450

62. Ribonucleoside-Diphosphate Reductase (GDP), EC 1.17.4.1
   GDP + Reduced thioredoxin → dGDP + H2O + Oxidized thioredoxin  (cytosol)
   Genes: (VMD_RS06905 or VMD_RS16445) or (unknown gene and VMD_RS03675 and VMD_RS01790) or VMD_RS16450

63. Ribonucleoside-Diphosphate Reductase (UDP), EC 1.17.4.1
   Reduced thioredoxin + UDP → dUDP + H2O + Oxidized thioredoxin  (cytosol)
   Genes: (VMD_RS16445 or VMD_RS06905) or (unknown gene and VMD_RS01790 and VMD_RS03675) or VMD_RS16450

64. ribonucleoside-triphosphate reductase (ATP), EC 1.17.4.2
   ATP + Reduced thioredoxin → dATP + H2O + Oxidized thioredoxin  (cytosol)
   Genes: VMD_RS01365

65. ribonucleoside-triphosphate reductase (GTP), EC 1.17.4.2
   GTP + Reduced thioredoxin → dGTP + H2O + Oxidized thioredoxin  (cytosol)
   Genes: VMD_RS01365

66. Sulfate Adenylyltransferase, EC 2.7.7.4
   ATP + H+ + sulfate → 5-adenylyl sulfate(2-) + Diphosphate  (cytosol)
   Genes: (WP_000372746.1 or VMD_RS04525) or VMD_RS04520

67. Adenylyl-Sulfate Kinase, EC 2.7.1.25
   5-adenylyl sulfate(2-) + ATP → ADP + H+ + Phosphoadenosine phosphosulfate  (cytosol)
   Genes: VMD_RS04515

68. Thymidine Kinase (ATP:Thymidine), EC 2.7.1.145, 2.7.1.21
   ATP + Thymidine → ADP + dTMP + H+  (cytosol)
   Genes: (VMD_RS09530 or DYA86_RS02280 [WP_005524444.1]) or WP_005520842.1

69. UMP Kinase, EC 2.7.4.14, 2.7.4.22, 2.7.4.4
   ATP + UMP ⇌ ADP + UDP  (cytosol)
   Genes: (adk [WP_001220225.1] or VMD_RS08000) or (VMD_RS15420 or gmk [WP_000515787.1])

70. ITPcytidine 5-phosphotransferase, EC 2.7.4.14
   Cytidine + ITP(3-) → CMP + H+ + IDP(3-)  (cytosol)
   Genes: (WP_000100580.1 or VMD_RS11160) or (VMD_RS16740 or WP_000117764.1)

71. Nucleoside-Diphosphate Kinase (ATP:IDP), EC 2.7.4.6
   ATP + IDP(3-) ⇌ ADP + ITP(3-)  (cytosol)
   Genes: VMD_RS17600 or WP_001162851.1

Genes: VMD_RS04535, WP_000751253.1, VMD_RS13370, adk, VMD_RS08000, VMD_RS13490, VMD_RS02675, WP_001149673.1, VMD_RS13425, WP_000011562.1, VMD_RS13460, WP_000034734.1, WP_001163365.1, VMD_RS16235, VMD_RS04515, VMD_RS14960, VMD_RS01475, VMD_RS15510, VMD_RS13450, WP_000084651.1, VMD_RS06425, VMD_RS15140, WP_000049172.1, VMD_RS08835, WP_001293733.1, VMD_RS16740, WP_000117764.1, WP_000100580.1, VMD_RS11160, VMD_RS15640, WP_000633263.1, WP_000046699.1, gmk, VMD_RS15420, VMD_RS11570, VMD_RS00610, WP_000991927.1, VMD_RS09530, DYA86_RS02280, WP_005520842.1, VMD_RS07215, VMD_RS13090, deoD, VMD_RS17105, VMD_RS02570, VMD_RS09355, WP_000076053.1, VMD_RS14315, VMD_RS17550, guaB, WP_001114639.1, VMD_RS17600, WP_001162851.1, VMD_RS01175, VMD_RS12280, VMD_RS05490, VMD_RS15430, VMD_RS06415, VMD_RS06905, VMD_RS16445, VMD_RS03675, VMD_RS01790, VMD_RS16450, VMD_RS01365, WP_000372746.1, VMD_RS04525, VMD_RS04520, WP_000816220.1, VMD_RS15820, VMD_RS09405

Subsystem: Nucleotide interconversion